Path2Models BMID000000141181: One carbon pool by folate
Organism: Corynebacterium diphtheriae (strain ATCC 700971 / NCTC 13129 / Biotype gravis)
23 reactions and 13 genes.
The model assigns no subsystems; reactions are grouped by the KEGG pathway of their KEGG reaction, so a group may be only a fragment of its pathway. Arrows are two-way because the pipeline did not curate directions.

1. 5,10-methylenetetrahydrofolate,NADPH:dUMP C-methyltransferase (MNXR16754_i), EC 2.1.1.148
   H(+) + (6R)-5,10-methylenetetrahydrofolate + dUMP + NADPH ⇌ dTMP + NADP(+) + (6S)-5,6,7,8-tetrahydrofolate  (intracellular)
   Genes: DIP1465

2. 5,10-Methylenetetrahydrofolate:dUMP C-methyltransferase (MNXR5095_i), EC 2.1.1.45
   (6R)-5,10-methylenetetrahydrofolate + dUMP ⇌ dTMP + dihydrofolate(2-)  (intracellular)
   Genes: DIP0825

3. 5,6,7,8-tetrahydrofolate:NAD+ oxidoreductase (MNXR14705_i), EC 1.5.1.3
   H(+) + NADH(2-) + dihydrofolate(2-) ⇌ (6S)-5,6,7,8-tetrahydrofolate + NAD(+)  (intracellular)
   Genes: DIP0824

4. dihydrofolate:NAD+ oxidoreductase (MNXR14999_i), EC 1.5.1.3
   H(+) + NADH(2-) + folate ⇌ dihydrofolate(2-) + NAD(+)  (intracellular)
   Genes: DIP0824

5. 5,6,7,8-tetrahydrofolate:NADP+ oxidoreductase (MNXR1561_i), EC 1.5.1.3
   H(+) + dihydrofolate(2-) + NADPH ⇌ NADP(+) + (6S)-5,6,7,8-tetrahydrofolate  (intracellular)
   Genes: DIP0824

6. dihydrofolate:NADP+ oxidoreductase (MNXR2269_i), EC 1.5.1.3
   H(+) + NADPH + folate ⇌ dihydrofolate(2-) + NADP(+)  (intracellular)
   Genes: DIP0824

7. 5-methyltetrahydrofolate:NADP+ oxidoreductase (MNXR3645_i), EC 1.5.1.20, 1.7.99.5
   H(+) + (6R)-5,10-methylenetetrahydrofolate + NADPH ⇌ 5-methyltetrahydrofolate(2-) + NADP(+)  (intracellular)
   Genes: DIP1611

8. 5-Methyltetrahydrofolate:L-homocysteine S-methyltransferase (MNXR3495_i), EC 2.1.1.13, 2.1.1.14
   L-methionine zwitterion + (6S)-5,6,7,8-tetrahydrofolate ⇌ homocysteine zwitterion + 5-methyltetrahydrofolate(2-)  (intracellular)
   Genes: DIP1259 or DIP2167

9. 5-methyltetrahydrofolate:NAD+ oxidoreductase (MNXR3644_i), EC 1.5.1.20
   H(+) + NADH(2-) + (6R)-5,10-methylenetetrahydrofolate ⇌ 5-methyltetrahydrofolate(2-) + NAD(+)  (intracellular)
   Genes: DIP1611

10. 5-methyltetrahydrofolate:ferredoxin oxidoreductase (MNXR8683_i), EC 1.5.7.1
   2 H(+) + 2 reduced ferredoxin + (6R)-5,10-methylenetetrahydrofolate ⇌ 2 oxidized ferredoxin + 5-methyltetrahydrofolate(2-)  (intracellular)
   Genes: DIP1611

11. 5,6,7,8-tetrahydrofolate:NAD+ oxidoreductase (MNXR14706_i), EC 1.5.1.3
   2 H(+) + 2 NADH(2-) + folate ⇌ (6S)-5,6,7,8-tetrahydrofolate + 2 NAD(+)  (intracellular)
   Genes: DIP0824

12. 5,10-methylenetetrahydrofolate:NAD+ oxidoreductase (MNXR3643_i), EC 1.5.1.15, 1.5.1.5
   (6R)-5,10-methylenetetrahydrofolate + NAD(+) ⇌ NADH(2-) + (6R)-5,10-methenyltetrahydrofolate  (intracellular)
   Genes: DIP0620

13. R04326 (MNXR15637_i), EC 2.1.2.2
   H2O + N(1)-(5-phospho-D-ribosyl)glycinamide(1-) + (6R)-5,10-methenyltetrahydrofolate ⇌ 2 H(+) + N(2)-formyl-N(1)-(5-phospho-D-ribosyl)glycinamide(2-) + (6S)-5,6,7,8-tetrahydrofolate  (intracellular)
   Genes: DIP0838 or DIP2057

14. 10-Formyltetrahydrofolate:5'-phosphoribosylglycinamide formyltransferase (MNXR2551_i), EC 2.1.2.2
   H(+) + N(2)-formyl-N(1)-(5-phospho-D-ribosyl)glycinamide(2-) + (6S)-5,6,7,8-tetrahydrofolate ⇌ 10-formyltetrahydrofolate(2-) + N(1)-(5-phospho-D-ribosyl)glycinamide(1-)  (intracellular)
   Genes: DIP0838 or DIP2057 or DIP0839 or DIP1253

15. 10-Formyltetrahydrofolate:5'-phosphoribosyl-5-amino-4-imidazolecarboxamide formyltransferase (MNXR588_i), EC 2.1.2.3
   10-formyltetrahydrofolate(2-) + 5-amino-1-(5-phospho-D-ribosyl)imidazole-4-carboxamide(2-) ⇌ 5-formamido-1-(5-phospho-D-ribosyl)imidazole-4-carboxamide(2-) + (6S)-5,6,7,8-tetrahydrofolate  (intracellular)
   Genes: DIP0839 or DIP0838 or DIP1253 or DIP2057

16. 5,10-Methylenetetrahydrofolate:glycine hydroxymethyltransferase (MNXR2619_i), EC 2.1.2.1
   (6R)-5,10-methylenetetrahydrofolate + H2O + glycine ⇌ L-serine + (6S)-5,6,7,8-tetrahydrofolate  (intracellular)
   Genes: DIP0932

17. 10-Formyltetrahydrofolate:L-methionyl-tRNA N-formyltransferase (MNXR55425_i), EC 2.1.2.9
   (6S)-5,6,7,8-tetrahydrofolate + N-formylmethionyl-tRNA(fMet) ⇌ 10-formyltetrahydrofolate(2-) + Met-tRNA(Met)  (intracellular)
   Genes: DIP1322

18. 5,10-Methenyltetrahydrofolate 5-hydrolase (decyclizing) (MNXR3641_i), EC 3.5.4.9, 6.3.4.3
   H2O + (6R)-5,10-methenyltetrahydrofolate ⇌ H(+) + 10-formyltetrahydrofolate(2-)  (intracellular)
   Genes: DIP0620

19. Formate:tetrahydrofolate ligase (ADP-forming) (MNXR2319_i), EC 3.5.4.9, 6.3.4.3
   ATP + formate + (6S)-5,6,7,8-tetrahydrofolate ⇌ 10-formyltetrahydrofolate(2-) + ADP + phosphate  (intracellular)
   Genes: DIP1253 or DIP0838 or DIP0839 or DIP2057

20. 5,6,7,8-tetrahydrofolate:NADP+ oxidoreductase (MNXR14707_i), EC 1.5.1.3
   2 H(+) + 2 NADPH + folate ⇌ 2 NADP(+) + (6S)-5,6,7,8-tetrahydrofolate  (intracellular)
   Genes: DIP0824

21. 5,10-methylenetetrahydrofolate:NADP+ oxidoreductase (MNXR3642_i), EC 1.5.1.5
   (6R)-5,10-methylenetetrahydrofolate + NADP(+) ⇌ (6R)-5,10-methenyltetrahydrofolate + NADPH  (intracellular)
   Genes: DIP0620

22. 5,10-Methylenetetrahydrofolate:D-alanine 2-hydroxymethyltransferase (MNXR14750_i), EC 2.1.2.7
   D-alanine zwitterion + (6R)-5,10-methylenetetrahydrofolate + H2O ⇌ 2-methylserine zwitterion + (6S)-5,6,7,8-tetrahydrofolate  (intracellular)
   Genes: DIP0932

23. S-aminomethyldihydrolipoylprotein:(6S)-tetrahydrofolate aminomethyltransferase (ammonia-forming) (MNXR55550_i), EC 2.1.2.10
   NH4(+) + dihydrolipoylprotein + (6R)-5,10-methylenetetrahydrofolate ⇌ (6S)-5,6,7,8-tetrahydrofolate + S(8)-aminomethyldihydrolipoylprotein  (intracellular)
   Genes: DIP0932